One subsystem of AGORA2 Campylobacter jejuni subsp jejuni LMG 23210, a genome-scale metabolic model of Campylobacter jejuni subsp jejuni LMG 23210, version 2.01: 10 reactions and 10 genes.

- ATP + NAD+ -> ADP + H+ + NADP+ in the cytosol. NAD Kinase (EC 2.7.1.23), encoded by CJE95_RS08645.
- dTTP + NAD+ -> dTDP + H+ + NADP+ in the cytosol. NAD kinase (dTTP) (EC 2.7.1.23), encoded by CJE95_RS08645.
- ATP + H+ + NMN -> NAD+ + Diphosphate in the cytosol. nicotinamide-nucleotide adenylyltransferase (EC 2.7.7.1, 2.7.7.18), encoded by CJE95_RS04625.
- ADP + H+ + NMN -> ATP + N-Ribosylnicotinamide in the cytosol. NMN phosphatase (EC 3.1.3.2), encoded by CJE95_RS02605.
- H2O + Nicotinamide -> Nicotinate + Ammonium in the cytosol. nicotinamidase (EC 3.5.1.19), encoded by CJE95_RS08350.
- H+ + Nicotinate + 5-Phospho-alpha-D-ribose 1-diphosphate -> Nicotinate D-ribonucleotide + Diphosphate in the cytosol. NAPRTase (EC 2.4.2.11), encoded by WP_002874480.1 or WP_002852389.1 or CJE95_RS04970.
- ATP + H+ + Nicotinate D-ribonucleotide -> Deamino-NAD+ + Diphosphate in the cytosol. Nicotinate-Nucleotide Adenylyltransferase (EC 2.7.7.1, 2.7.7.18), encoded by 889237.3.936_4.peg.
- ATP + Deamino-NAD+ + Ammonium -> AMP + H+ + NAD+ + Diphosphate in the cytosol. NAD synthase (nh3) (EC 6.3.1.5, 6.3.5.1), encoded by 889237.3.1096.peg.
- ATP + Deamino-NAD+ + L-glutamine + H2O -> AMP + L-glutamate + H+ + NAD+ + Diphosphate in the cytosol. NAD Synthase (Glutamine-Hydrolysing) (EC 6.3.5.1), encoded by WP_002858611.1.
- 5,6-Dimethylbenzimidazole + Nicotinate D-ribonucleotide -> N1-(5-Phospho-alpha-D-ribosyl)-5,6-dimethylbenzimidazole + H+ + Nicotinate in the cytosol. Nicotinate-nucleotide dimethylbenzimidazole phosphoribosyltransferase (EC 2.4.2.21), no gene assigned.

Subsystem: NAD metabolism